Pathway: Sulfur metabolism - Staphylococcus aureus 04-02981 (MRSA)
KEGG pathway suy00920
Organism: Staphylococcus aureus 04-02981 (MRSA) (Prokaryotes > Bacteria > Bacilli > Staphylococcus)
Genes are placed on KEGG's reference pathway by orthology. The organism may not use every step.
Class: Metabolism > Energy metabolism

Sulfur is an essential element for life and the metabolism of organic sulfur compounds plays an important role in the global sulfur cycle. Sulfur occurs in various oxidation states ranging from +6 in sulfate to -2 in sulfide (H2S). Sulfate reduction can occur in both an energy consuming assimilatory pathway and an energy producing dissimilatory pathway. The assimilatory pathway, which is found in a wide range of organisms, produces reduced sulfur compounds for the biosynthesis of S-containing amino acids and does not lead to direct excretion of sulfide. In the dissimilatory pathway, which is restricted to obligatory anaerobic bacterial and archaeal lineages, sulfate (or sulfur) is the terminal electron acceptor of the respiratory chain producing large quantities of inorganic sulfide. Both pathways start from the activation of sulfate by reaction with ATP to form adenylyl sulfate (APS). In the assimilatory pathway APS is converted to 3'-phosphoadenylyl sulfate (PAPS) and then reduced to sulfite, and sulfite is further reduced to sulfide by the assimilatory sulfite reductase. In the dissimilatory pathway APS is directly reduced to sulfite, and sulfite is further reduced to sulfide by the dissimilatory sulfite reductase. The capacity for oxidation of sulfur is quite widespread among bacteria and archaea, comprising phototrophs and chemolithoautotrophs. The SOX (sulfur-oxidation) system is a well-known sulfur oxidation pathway and is found in both photosynthetic and non-photosynthetic sulfur-oxidizing bacteria. Green sulfur bacteria and purple sulfur bacteria carry out anoxygenic photosynthesis with reduced sulfur compounds such as sulfide and elemental sulfur, as well as thiosulfate (in some species with the SOX system), as the electron donor for photoautotrophic growth. In some chemolithoautotrophic sulfur oxidizers (such as Thiobacillus denitrificans), it has been suggested that dissimilatory sulfur reduction enzymes operate in the reverse direction, forming a sulfur oxidation pathway from sulfite to APS and then to sulfate.

Cysteine biosynthesis, serine => cysteine (module M00021, complete in this genome)
(1) L-Serine => O-Acetyl-L-serine. L-Serine + Acetyl-CoA <=> O-Acetyl-L-serine + CoA (R00586, EC 2.3.1.30). Catalysed by serine O-acetyltransferase: cysE (SA2981_0504).
(2) O-Acetyl-L-serine + Hydrogen sulfide => L-Cysteine. O-Acetyl-L-serine + Hydrogen sulfide <=> L-Cysteine + Acetate (R00897, EC 2.5.1.47). Catalysed by cysteine synthase: cysK (SA2981_0488).

Further reactions
- Sulfite <=> Hydrogen sulfide. Hydrogen sulfide + 3 NADP+ + 3 H2O <=> Sulfite + 3 NADPH + 3 H+ (R00858, EC 1.8.1.2). Catalysed by sulfite reductase (NADPH) flavoprotein alpha-component: SA2981_2558.
- 3'-Phosphoadenylyl sulfate => Adenylyl sulfate. 3'-Phosphoadenylyl sulfate + H2O <=> Adenylyl sulfate + Orthophosphate (R00508, EC 3.1.3.7). Catalysed by bifunctional oligoribonuclease and PAP phosphatase NrnA: SA2981_1662.
- O-Succinyl-L-homoserine + Hydrogen sulfide => Succinate + L-Homocysteine. O-Succinyl-L-homoserine + Hydrogen sulfide <=> L-Homocysteine + Succinate (R01288, EC 2.5.1.48). Catalysed by cystathionine gamma-synthase: SA2981_0357.
- L-Homocysteine => Hydrogen sulfide. L-Homocysteine + H2O <=> Hydrogen sulfide + Ammonia + 2-Oxobutanoate (R01283, EC 4.4.1.2). Catalysed by cystathionine gamma-lyase / homocysteine desulfhydrase: metB (SA2981_0436).
- Hydrogen sulfide => Polysulfide. n Hydrogen sulfide + n Quinone <=> Polysulfide + n Hydroquinone (R10152, EC 1.8.5.4). Catalysed by sulfide:quinone oxidoreductase: SA2981_0088.
- L-Homoserine => O-Succinyl-L-homoserine. Succinyl-CoA + L-Homoserine <=> CoA + O-Succinyl-L-homoserine (R01777, EC 2.3.1.46). Catalysed by homoserine O-acetyltransferase/O-succinyltransferase: SA2981_0012.
- Alkanesulfonate => Sulfite. Alkanesulfonate + Reduced FMN + Oxygen <=> Aldehyde + FMN + Sulfite + H2O (R07210, EC 1.14.14.5). Catalysed by FMN reductase: SA2981_0338.
- Methanesulfonic acid => Sulfite. Methanesulfonic acid + Reduced FMN + Oxygen <=> FMN + Sulfite + H2O + Formaldehyde (R10206, EC 1.14.14.34, 1.14.14.5). Catalysed by FMN reductase: SA2981_0338.

Compounds on the reference map, across all species
Acetate; Succinate; 3'-Phosphoadenylyl sulfate; Adenosine 3',5'-bisphosphate; Sulfate; L-Serine; Acetaldehyde; Sulfur; Sulfite; L-Cysteine; L-Homocysteine; Adenylyl sulfate; Taurine; L-Homoserine; Hydrogen sulfide; Thiosulfate; Methanethiol; Dimethyl sulfide; O-Acetyl-L-serine; O-Succinyl-L-homoserine; Trithionate; Tetrathionate; 2-(Methylthio)ethanesulfonate; S,S-Dimethyl-beta-propiothetin; 3-(Methylthio)propanoate; Dimethyl sulfone; Dimethyl sulfoxide; Methanesulfonic acid; Alkanesulfonate; Polysulfide; 3-(Methylthio)propanoyl-CoA; 3-(Methylthio)acryloyl-CoA

Modules complete in this genome
- Cysteine biosynthesis, serine => cysteine (M00021)
